Pathway: Biosynthesis of secondary metabolites - Phytobacter sp. MRY16-398 (part 3 of 3)
KEGG pathway mety01110
Organism: Phytobacter sp. MRY16-398 (Prokaryotes > Bacteria > Enterobacteria > Phytobacter)
The steps and any description are KEGG's general ones. This genome's genes are matched to them by orthology.

Further reactions:
* S-Adenosylmethioninamine + Putrescine <=> Spermidine. S-Adenosylmethioninamine + Putrescine <=> 5'-Methylthioadenosine + Spermidine (R01920, EC 2.5.1.16). Catalysed by spermidine synthase: speE (MRY16398_46950).
* sn-Glycerol 3-phosphate <=> Glycerone phosphate. sn-Glycerol 3-phosphate + NAD+ <=> Glycerone phosphate + NADH + H+ (R00842, EC 1.1.1.94). Catalysed by glycerol-3-phosphate dehydrogenase (NAD(P)+): gpsA (MRY16398_01420).
* sn-Glycerol 3-phosphate <=> Glycerone phosphate. sn-Glycerol 3-phosphate + NADP+ <=> Glycerone phosphate + NADPH + H+ (R00844, EC 1.1.1.94). Catalysed by glycerol-3-phosphate dehydrogenase (NAD(P)+): gpsA.
* sn-Glycerol 3-phosphate <=> Glycerone phosphate. sn-Glycerol 3-phosphate + FAD <=> Glycerone phosphate + FADH2 (R00848, EC 1.1.5.3). Catalysed by glycerol-3-phosphate dehydrogenase: MRY16398_03740, glpA (MRY16398_16490); glycerol-3-phosphate dehydrogenase subunit B: glpB (MRY16398_16480); glycerol-3-phosphate dehydrogenase subunit C: glpC (MRY16398_16470).
* sn-Glycerol 3-phosphate <=> 1-Acyl-sn-glycerol 3-phosphate. sn-Glycerol 3-phosphate + Acyl-CoA <=> 1-Acyl-sn-glycerol 3-phosphate + CoA (R00851, EC 2.3.1.15). Catalysed by glycerol-3-phosphate O-acyltransferase: plsB (MRY16398_53150).
* sn-Glycerol 3-phosphate <=> 1-Acyl-sn-glycerol 3-phosphate. Acyl phosphate + sn-Glycerol 3-phosphate <=> 1-Acyl-sn-glycerol 3-phosphate + Orthophosphate (R12241, EC 2.3.1.275). Catalysed by acyl phosphate:glycerol-3-phosphate acyltransferase: plsY (MRY16398_07200).
* D-Ribulose 5-phosphate <=> D-Xylulose 5-phosphate (R01529, EC 5.1.3.1). Catalysed by ribulose-phosphate 3-epimerase: MRY16398_04090.
* 2-Polyprenyl-6-methoxyphenol <=> 2-Polyprenyl-6-methoxy-1,4-benzoquinone. 2-Polyprenyl-6-methoxyphenol + Oxygen <=> 2-Polyprenyl-6-methoxy-1,4-benzoquinone + H2O (R08773, EC 1.14.13.-). Catalysed by 2-octaprenyl-6-methoxyphenol hydroxylase: MRY16398_09100.
* 2-Polyprenyl-6-methoxy-1,4-benzoquinone <=> 2-Polyprenyl-3-methyl-6-methoxy-1,4-benzoquinone. 2-Polyprenyl-6-methoxy-1,4-benzoquinone + S-Adenosyl-L-methionine <=> 2-Polyprenyl-3-methyl-6-methoxy-1,4-benzoquinone + S-Adenosyl-L-homocysteine (R08774). Catalysed by demethylmenaquinone methyltransferase / 2-methoxy-6-polyprenyl-1,4-benzoquinol methylase: ubiE.
* 2-Polyprenyl-3-methyl-6-methoxy-1,4-benzoquinone <=> 2-Polyprenyl-3-methyl-5-hydroxy-6-methoxy-1,4-benzoquinone. 2-Polyprenyl-3-methyl-6-methoxy-1,4-benzoquinone + Reduced acceptor + Oxygen <=> 2-Polyprenyl-3-methyl-5-hydroxy-6-methoxy-1,4-benzoquinone + Acceptor + H2O (R08775, EC 1.14.13.-). Catalysed by 3-demethoxyubiquinol 3-hydroxylase: MRY16398_40710.
* D-Fructose 6-phosphate <=> D-Fructose 1,6-bisphosphate. ATP + D-Fructose 6-phosphate <=> ADP + D-Fructose 1,6-bisphosphate (R00756, EC 2.7.1.11). Catalysed by 6-phosphofructokinase 1: pfkA (MRY16398_55390), pfkA2 (MRY16398_55810); 6-phosphofructokinase 2: pfkB (MRY16398_22600).
* D-Fructose 1,6-bisphosphate <=> Glycerone phosphate + D-Glyceraldehyde 3-phosphate (R01068, EC 4.1.2.13). Catalysed by fructose-bisphosphate aldolase, class II: MRY16398_00950, MRY16398_00960, MRY16398_08980, MRY16398_52140, fba (MRY16398_55780); fructose-bisphosphate aldolase, class I: MRY16398_17600.
* D-Glyceraldehyde 3-phosphate <=> Glycerone phosphate (R01015, EC 5.3.1.1). Catalysed by triosephosphate isomerase (TIM): tpiA (MRY16398_55330).
* D-Glyceraldehyde 3-phosphate <=> 3-Phospho-D-glyceroyl phosphate. D-Glyceraldehyde 3-phosphate + Orthophosphate + NAD+ <=> 3-Phospho-D-glyceroyl phosphate + NADH + H+ (R01061, EC 1.2.1.12). Catalysed by glyceraldehyde 3-phosphate dehydrogenase (phosphorylating): MRY16398_22050, MRY16398_28670, MRY16398_29900.
* D-Glyceraldehyde 3-phosphate + D-Fructose 6-phosphate <=> D-Erythrose 4-phosphate + D-Xylulose 5-phosphate. D-Fructose 6-phosphate + D-Glyceraldehyde 3-phosphate <=> D-Erythrose 4-phosphate + D-Xylulose 5-phosphate (R01067, EC 2.2.1.1). Catalysed by transketolase: MRY16398_08950, MRY16398_14530, tklB (MRY16398_20280), MRY16398_20290, MRY16398_41650, MRY16398_41660.
* D-Glyceraldehyde 3-phosphate + Sedoheptulose 7-phosphate <=> D-Xylulose 5-phosphate + D-Ribose 5-phosphate. Sedoheptulose 7-phosphate + D-Glyceraldehyde 3-phosphate <=> D-Ribose 5-phosphate + D-Xylulose 5-phosphate (R01641, EC 2.2.1.1). Catalysed by transketolase: MRY16398_08950, MRY16398_14530, tklB, MRY16398_20290, MRY16398_41650, MRY16398_41660.
* D-Ribose 5-phosphate <=> 5-Phospho-alpha-D-ribose 1-diphosphate. ATP + D-Ribose 5-phosphate <=> AMP + 5-Phospho-alpha-D-ribose 1-diphosphate (R01049, EC 2.7.6.1). Catalysed by ribose-phosphate pyrophosphokinase: prs (MRY16398_04340), prs (MRY16398_31280).
* D-Ribose 5-phosphate <=> D-Ribulose 5-phosphate (R01056, EC 5.3.1.6). Catalysed by ribose 5-phosphate isomerase A: rpiA (MRY16398_09030).
* D-Glyceraldehyde 3-phosphate + Sedoheptulose 7-phosphate <=> D-Erythrose 4-phosphate + D-Fructose 6-phosphate. Sedoheptulose 7-phosphate + D-Glyceraldehyde 3-phosphate <=> D-Erythrose 4-phosphate + D-Fructose 6-phosphate (R08575, EC 2.2.1.2). Catalysed by transaldolase: tal (MRY16398_14540), talB (MRY16398_48200).
* D-Fructose 6-phosphate <=> D-Fructose 1,6-bisphosphate. D-Fructose 1,6-bisphosphate + H2O <=> D-Fructose 6-phosphate + Orthophosphate (R00762, EC 3.1.3.11). Catalysed by fructose-1,6-bisphosphatase II: glpX (MRY16398_55290); fructose-1,6-bisphosphatase I: fbp (MRY16398_50220).
* L-2-Aminoadipate <=> 2-Oxoadipate. L-2-Aminoadipate + 2-Oxoglutarate <=> 2-Oxoadipate + L-Glutamate (R01939, EC 2.6.1.39). Catalysed by 2-aminoadipate transaminase: MRY16398_06710.
* 2-Oxoadipate <=> Glutaryl-CoA. 2-Oxoadipate + CoA + NAD+ <=> Glutaryl-CoA + CO2 + NADH + H+ (R01933, EC 1.2.1.-). Catalysed by dihydrolipoyl dehydrogenase: lpdA; 2-oxoglutarate dehydrogenase E2 component (dihydrolipoamide succinyltransferase): sucB.
* Indole <=> L-Tryptophan. L-Serine + Indole <=> L-Tryptophan + H2O (R00674, EC 4.2.1.20). Catalysed by tryptophan synthase alpha chain: trpA; tryptophan synthase beta chain: trpB.
* S-Adenosyl-L-methionine <=> S-Adenosylmethioninamine. S-Adenosyl-L-methionine + H+ <=> S-Adenosylmethioninamine + CO2 (R00178, EC 4.1.1.50). Catalysed by S-adenosylmethionine decarboxylase: speD (MRY16398_46960).
* Shikimate <=> 3-Dehydroshikimate. Shikimate + PQQ <=> 3-Dehydroshikimate + PQQH2 (R02415, EC 1.1.5.8). Catalysed by quinate dehydrogenase (quinone): MRY16398_29790.
* Urea <=> Urea-1-carboxylate. ATP + Urea + HCO3- <=> ADP + Orthophosphate + Urea-1-carboxylate (R00774, EC 6.3.4.6). Catalysed by urea/guanidine carboxylase: MRY16398_39100.
* Urea-1-carboxylate <=> CO2. Urea-1-carboxylate + H2O <=> 2 CO2 + 2 Ammonia (R00005, EC 3.5.1.54). Catalysed by allophanate hydrolase: MRY16398_39090.
* L-Arginine <=> Agmatine. L-Arginine <=> Agmatine + CO2 (R00566, EC 4.1.1.19). Catalysed by arginine decarboxylase: speA (MRY16398_08930).
* Agmatine <=> N-Carbamoylputrescine. Agmatine + H2O <=> N-Carbamoylputrescine + Ammonia (R01416, EC 3.5.3.12). Catalysed by agmatine deiminase: aguA (MRY16398_02560).
* Prephenate <=> 3-(4-Hydroxyphenyl)pyruvate. Prephenate + NAD+ <=> 3-(4-Hydroxyphenyl)pyruvate + CO2 + NADH + H+ (R01728, EC 1.3.1.12). Catalysed by chorismate mutase / prephenate dehydrogenase: MRY16398_12220.
* Isocitrate <=> Oxalosuccinate. Isocitrate + NADP+ <=> Oxalosuccinate + NADPH + H+ (R01899, EC 1.1.1.42). Catalysed by isocitrate dehydrogenase: MRY16398_21770.
* Oxalosuccinate <=> 2-Oxoglutarate. Oxalosuccinate <=> 2-Oxoglutarate + CO2 (R00268, EC 1.1.1.42). Catalysed by isocitrate dehydrogenase: MRY16398_21770.
* (S)-Malate <=> Oxaloacetate. (S)-Malate + Quinone <=> Oxaloacetate + Hydroquinone (R00361, EC 1.1.5.4). Catalysed by malate dehydrogenase (quinone): mqo (MRY16398_16660).
* (S)-Malate <=> Fumarate. (S)-Malate <=> Fumarate + H2O (R01082, EC 4.2.1.2). Catalysed by fumarate hydratase D: MRY16398_22630; fumarate hydratase, class I: MRY16398_23870, MRY16398_32650; fumarate hydratase, class II: fumC (MRY16398_23880).
* D-Glucose 1-phosphate <=> alpha-D-Glucose 6-phosphate (R00959, EC 5.4.2.2). Catalysed by phosphoglucomutase: MRY16398_40540.
* alpha-D-Glucose 6-phosphate <=> beta-D-Glucose 6-phosphate (R02739, EC 5.1.3.15, 5.3.1.9). Catalysed by glucose-6-phosphate 1-epimerase: MRY16398_22040; glucose-6-phosphate isomerase: pgi (MRY16398_53310).
* beta-D-Glucose 6-phosphate <=> D-Glucono-1,5-lactone 6-phosphate. beta-D-Glucose 6-phosphate + NADP+ <=> D-Glucono-1,5-lactone 6-phosphate + NADPH + H+ (R02736, EC 1.1.1.363, 1.1.1.49). Catalysed by glucose-6-phosphate 1-dehydrogenase: zwf (MRY16398_35610).
* D-Glucono-1,5-lactone 6-phosphate <=> 6-Phospho-D-gluconate. D-Glucono-1,5-lactone 6-phosphate + H2O <=> 6-Phospho-D-gluconate (R02035, EC 3.1.1.31). Catalysed by 6-phosphogluconolactonase: pgl (MRY16398_40010).
* 6-Phospho-D-gluconate <=> D-Ribulose 5-phosphate. 6-Phospho-D-gluconate + NADP+ <=> D-Ribulose 5-phosphate + CO2 + NADPH + H+ (R01528, EC 1.1.1.44). Catalysed by 6-phosphogluconate dehydrogenase: gnd (MRY16398_18090).
* 6-Phospho-D-gluconate <=> D-Ribulose 5-phosphate. 6-Phospho-D-gluconate + NAD+ <=> D-Ribulose 5-phosphate + CO2 + NADH + H+ (R10221, EC 1.1.1.343). Catalysed by 6-phosphogluconate dehydrogenase: gnd.
* beta-D-Glucose 6-phosphate <=> D-Glucono-1,5-lactone 6-phosphate. beta-D-Glucose 6-phosphate + NAD+ <=> D-Glucono-1,5-lactone 6-phosphate + NADH + H+ (R10907, EC 1.1.1.363). Catalysed by glucose-6-phosphate 1-dehydrogenase: zwf.
* alpha-D-Glucose 6-phosphate <=> beta-D-Fructose 6-phosphate (R02740, EC 5.3.1.9). Catalysed by glucose-6-phosphate isomerase: pgi.
* alpha-D-Glucose 6-phosphate <=> D-Fructose 6-phosphate (R13199, EC 5.3.1.9). Catalysed by glucose-6-phosphate isomerase: pgi.
* D-Glucose 1-phosphate <=> D-Glucose 6-phosphate (R08639, EC 5.4.2.2). Catalysed by phosphoglucomutase: MRY16398_40540.
* D-Glucose 6-phosphate <=> D-Glucose. ATP + D-Glucose <=> ADP + D-Glucose 6-phosphate (R00299, EC 2.7.1.2). Catalysed by glucokinase: glk (MRY16398_14890).
* D-Glucono-1,5-lactone <=> D-Gluconic acid. D-Glucono-1,5-lactone + H2O <=> D-Gluconic acid (R01519, EC 3.1.1.17). Catalysed by gluconolactonase: MRY16398_01680.
* D-Gluconic acid <=> 6-Phospho-D-gluconate. ATP + D-Gluconic acid <=> ADP + 6-Phospho-D-gluconate (R01737, EC 2.7.1.12). Catalysed by gluconokinase: idnK (MRY16398_03020), gntK (MRY16398_03640).
* D-Glucose <=> D-Glucono-1,5-lactone. D-Glucose + Ubiquinone <=> D-Glucono-1,5-lactone + Ubiquinol (R06620, EC 1.1.5.2). Catalysed by quinoprotein glucose dehydrogenase: MRY16398_32190, MRY16398_46920.
* D-Glucose 6-phosphate <=> D-Fructose 6-phosphate (R00771, EC 5.3.1.9). Catalysed by glucose-6-phosphate isomerase: pgi.
* 1D-myo-Inositol 3-phosphate <=> myo-Inositol. 1D-myo-Inositol 3-phosphate + H2O <=> myo-Inositol + Orthophosphate (R01187, EC 3.1.3.25). Catalysed by myo-inositol-1(or 4)-monophosphatase: MRY16398_13580, MRY16398_31940.
* Starch <=> D-Glucose 1-phosphate. Starch + Orthophosphate <=> Amylose + D-Glucose 1-phosphate (R02111, EC 2.4.1.1). Catalysed by glycogen phosphorylase: glgP (MRY16398_03720), MRY16398_03790; 4-alpha-glucanotransferase: MRY16398_03800.
* Starch <=> Maltose + Dextrin. Starch <=> Dextrin + Maltose (R02112, EC 3.2.1.1). Catalysed by alpha-amylase: MRY16398_01750, amyA (MRY16398_20160).
* Maltodextrin <=> Maltose. Maltodextrin + H2O <=> Maltose (R11262, EC 3.2.1.1). Catalysed by alpha-amylase: MRY16398_01750, amyA.
* alpha,alpha-Trehalose <=> D-Glucose. alpha,alpha-Trehalose + H2O <=> 2 D-Glucose (R00010, EC 3.2.1.28). Catalysed by alpha,alpha-trehalase: treF (MRY16398_02520), treA (MRY16398_34320).
* L-Homoserine <=> O-Succinyl-L-homoserine. Succinyl-CoA + L-Homoserine <=> CoA + O-Succinyl-L-homoserine (R01777, EC 2.3.1.46). Catalysed by homoserine O-succinyltransferase/O-acetyltransferase: metA (MRY16398_53510).
* O-Succinyl-L-homoserine <=> Succinate + L-Cystathionine. O-Succinyl-L-homoserine + L-Cysteine <=> L-Cystathionine + Succinate (R03260, EC 2.5.1.48). Catalysed by cystathionine gamma-synthase: MRY16398_55120.
* Succinate <=> Succinyl-CoA. ATP + Succinate + CoA <=> ADP + Orthophosphate + Succinyl-CoA (R00405, EC 6.2.1.5). Catalysed by succinyl-CoA synthetase alpha subunit: sucD (MRY16398_40330); succinyl-CoA synthetase beta subunit: sucC (MRY16398_40340).
* Succinate <=> Fumarate. Quinone + Succinate <=> Hydroquinone + Fumarate (R02164, EC 1.3.5.1). Catalysed by succinate dehydrogenase flavoprotein subunit: MRY16398_05540, sdhA (MRY16398_40380); succinate dehydrogenase iron-sulfur subunit: sdhB (MRY16398_40370); succinate dehydrogenase cytochrome b subunit: sdhC (MRY16398_40400); succinate dehydrogenase membrane anchor subunit: sdhD (MRY16398_40390); succinate dehydrogenase flavoprotein subunit: MRY16398_51010; succinate dehydrogenase iron-sulfur subunit: MRY16398_51020; succinate dehydrogenase subunit C: frdC (MRY16398_51030); succinate dehydrogenase subunit D: frdD (MRY16398_51040).
* L-Threonine <=> Glycine. L-Threonine <=> Glycine + Acetaldehyde (R00751, EC 4.1.2.48). Catalysed by threonine aldolase: ltaE (MRY16398_38600).
* L-Threonine <=> 2-Oxobutanoate. L-Threonine <=> 2-Oxobutanoate + Ammonia (R00996, EC 4.3.1.19). Catalysed by threonine dehydratase: ilvA.
* Fe-coproporphyrin III <=> Coproporphyrin III. Fe-coproporphyrin III + 2 H+ <=> Coproporphyrin III + Fe2+ (R11329, EC 4.99.1.9). Catalysed by protoporphyrin/coproporphyrin ferrochelatase: hemH.
* Aminofructose 6-phosphate <=> Iminoerythrose 4-phosphate. Aminofructose 6-phosphate + D-Ribose 5-phosphate <=> Iminoerythrose 4-phosphate + Sedoheptulose 7-phosphate (R06590, EC 2.2.1.1). Catalysed by transketolase: MRY16398_08950, MRY16398_14530, tklB, MRY16398_20290, MRY16398_41650, MRY16398_41660.
* AMP <=> ADP. ATP + AMP <=> 2 ADP (R00127, EC 2.7.4.3). Catalysed by adenylate kinase: adk (MRY16398_43440).
* IMP <=> 1-(5'-Phosphoribosyl)-5-formamido-4-imidazolecarboxamide. IMP + H2O <=> 1-(5'-Phosphoribosyl)-5-formamido-4-imidazolecarboxamide (R01127, EC 3.5.4.10). Catalysed by phosphoribosylaminoimidazolecarboxamide formyltransferase / IMP cyclohydrolase: purH (MRY16398_53540).
* IMP <=> Xanthosine 5'-phosphate. IMP + NAD+ + H2O <=> Xanthosine 5'-phosphate + NADH + H+ (R01130, EC 1.1.1.205). Catalysed by IMP dehydrogenase: guaB (MRY16398_13890).
* Xanthosine 5'-phosphate <=> Xanthine. Xanthosine 5'-phosphate + Diphosphate <=> Xanthine + 5-Phospho-alpha-D-ribose 1-diphosphate (R02142, EC 2.4.2.22, 2.4.2.8). Catalysed by hypoxanthine phosphoribosyltransferase: MRY16398_46630; xanthine phosphoribosyltransferase: gpt (MRY16398_45440).
* Xanthosine 5'-phosphate <=> Xanthosine. Xanthosine 5'-phosphate + H2O <=> Xanthosine + Orthophosphate (R02719, EC 3.1.3.5). Catalysed by 5'-nucleotidase: MRY16398_40680; 5'/3'-nucleotidase: surE (MRY16398_10550), surE (MRY16398_31360); 5'-nucleotidase / UDP-sugar diphosphatase: MRY16398_43380.
* Xanthosine <=> Xanthine. Xanthosine + Orthophosphate <=> Xanthine + alpha-D-Ribose 1-phosphate (R02297, EC 2.4.2.1). Catalysed by purine-nucleoside phosphorylase: deoD (MRY16398_48440); purine/pyrimidine-nucleoside phosphorylase: MRY16398_44550.
* L-Asparagine <=> L-Aspartate. ATP + L-Aspartate + Ammonia <=> AMP + Diphosphate + L-Asparagine (R00483, EC 6.3.1.1). Catalysed by aspartate--ammonia ligase: asnA (MRY16398_56230).
* L-Asparagine <=> L-Aspartate. L-Asparagine + H2O <=> L-Aspartate + Ammonia (R00485, EC 3.5.1.1). Catalysed by L-asparaginase: ansA (MRY16398_22090); L-asparaginase / beta-aspartyl-peptidase: iaaA (MRY16398_39260).
* Sulfate <=> Adenylyl sulfate. ATP + Sulfate <=> Diphosphate + Adenylyl sulfate (R00529, EC 2.7.7.4). Catalysed by sulfate adenylyltransferase subunit 1: cysN (MRY16398_10480); sulfate adenylyltransferase subunit 2: cysD (MRY16398_10470).
* L-Asparagine <=> L-Aspartate. ATP + L-Aspartate + L-Glutamine + H2O <=> AMP + Diphosphate + L-Asparagine + L-Glutamate (R00578, EC 6.3.5.4). Catalysed by asparagine synthase (glutamine-hydrolysing): MRY16398_40690.
* N-Acetylornithine <=> L-Ornithine. N-Acetylornithine + H2O <=> Acetate + L-Ornithine (R00669, EC 3.5.1.16). Catalysed by acetylornithine deacetylase: MRY16398_31680, argE (MRY16398_54910).
* (S)-Lactate <=> Pyruvate. (S)-Lactate + NAD+ <=> Pyruvate + NADH + H+ (R00703, EC 1.1.1.27). Catalysed by L-lactate dehydrogenase: ldh2 (MRY16398_27470).
* Ethanol <=> Acetaldehyde. Ethanol + NADP+ <=> Acetaldehyde + NADPH + H+ (R00746, EC 1.1.1.2). Catalysed by alcohol/geraniol dehydrogenase (NADP+): MRY16398_49730; alcohol dehydrogenase (NADP+): MRY16398_23400.
* Ethanol <=> Acetaldehyde. Ethanol + NAD+ <=> Acetaldehyde + NADH + H+ (R00754, EC 1.1.1.1). Catalysed by alcohol dehydrogenase: MRY16398_55570; S-(hydroxymethyl)glutathione dehydrogenase / alcohol dehydrogenase: MRY16398_29830; acetaldehyde dehydrogenase / alcohol dehydrogenase: MRY16398_30860; alcohol dehydrogenase: MRY16398_31800.
* 5-Phosphoribosylamine <=> 5-Phospho-alpha-D-ribose 1-diphosphate. 5-Phosphoribosylamine + Diphosphate + L-Glutamate <=> L-Glutamine + 5-Phospho-alpha-D-ribose 1-diphosphate + H2O (R01072, EC 2.4.2.14). Catalysed by amidophosphoribosyltransferase: purF (MRY16398_15880).
* L-Leucine <=> 4-Methyl-2-oxopentanoate. L-Leucine + 2-Oxoglutarate <=> 4-Methyl-2-oxopentanoate + L-Glutamate (R01090, EC 2.6.1.42). Catalysed by branched-chain amino acid aminotransferase: ilvE.
* Phenyllactate <=> Phenylpyruvate. Phenyllactate + NAD+ <=> Phenylpyruvate + NADH + H+ (R01370, EC 1.1.1.237). Catalysed by hydroxycarboxylate dehydrogenase B: ybiC (MRY16398_29140), MRY16398_42030.
* Phenyllactate <=> Phenylpyruvate. Phenyllactate + NADP+ <=> Phenylpyruvate + NADPH + H+ (R01371, EC 1.1.1.237). Catalysed by hydroxycarboxylate dehydrogenase B: ybiC, MRY16398_42030.
* alpha-D-Glucose <=> beta-D-Glucose (R01602, EC 5.1.3.3). Catalysed by aldose 1-epimerase: MRY16398_40130.
* beta-D-Glucose <=> beta-D-Glucose 6-phosphate. ATP + beta-D-Glucose <=> ADP + beta-D-Glucose 6-phosphate (R01600, EC 2.7.1.2). Catalysed by glucokinase: glk.
* Apo-[acyl-carrier protein] <=> Acyl-carrier protein. CoA + Apo-[acyl-carrier protein] <=> Adenosine 3',5'-bisphosphate + Acyl-carrier protein (R01625, EC 2.7.8.7). Catalysed by holo-[acyl-carrier protein] synthase: acpS (MRY16398_13340); enterobactin synthetase component D / holo-[acyl-carrier protein] synthase: entD.
* alpha-D-Glucose <=> alpha-D-Glucose 6-phosphate. ATP + alpha-D-Glucose <=> ADP + alpha-D-Glucose 6-phosphate (R01786, EC 2.7.1.2). Catalysed by glucokinase: glk.
* (S)-3-Hydroxybutanoyl-CoA <=> Acetoacetyl-CoA. (S)-3-Hydroxybutanoyl-CoA + NAD+ <=> Acetoacetyl-CoA + NADH + H+ (R01975, EC 1.1.1.35). Catalysed by 3-hydroxyacyl-CoA dehydrogenase / enoyl-CoA hydratase / 3-hydroxybutyryl-CoA epimerase: fadJ (MRY16398_15660); 3-hydroxyacyl-CoA dehydrogenase / enoyl-CoA hydratase / 3-hydroxybutyryl-CoA epimerase / enoyl-CoA isomerase: fadB (MRY16398_53960).
* N-Acetylornithine <=> N-Acetyl-L-glutamate 5-semialdehyde. N-Acetylornithine + 2-Oxoglutarate <=> N-Acetyl-L-glutamate 5-semialdehyde + L-Glutamate (R02283, EC 2.6.1.11). Catalysed by acetylornithine/N-succinyldiaminopimelate aminotransferase: argD (MRY16398_04260), argD (MRY16398_31400).
* Prunasin <=> Mandelonitrile. Prunasin + H2O <=> Mandelonitrile + D-Glucose (R02558, EC 3.2.1.21). Catalysed by beta-glucosidase: bglX.
* (R,R)-Butane-2,3-diol <=> (R)-Acetoin. (R,R)-Butane-2,3-diol + NAD+ <=> (R)-Acetoin + NADH + H+ (R02946, EC 1.1.1.4). Catalysed by meso-butanediol dehydrogenase / (S,S)-butanediol dehydrogenase / diacetyl reductase: MRY16398_06650, MRY16398_19050, MRY16398_31530, budC.
* Prunasin <=> Amygdalin. Prunasin + D-Glucose <=> Amygdalin + H2O (R02985, EC 3.2.1.21). Catalysed by beta-glucosidase: bglX.
* (S)-3-Hydroxybutanoyl-CoA <=> Crotonoyl-CoA. (S)-3-Hydroxybutanoyl-CoA <=> Crotonoyl-CoA + H2O (R03026, EC 4.2.1.17). Catalysed by 3-hydroxyacyl-CoA dehydrogenase / enoyl-CoA hydratase / 3-hydroxybutyryl-CoA epimerase: fadJ; 3-hydroxyacyl-CoA dehydrogenase / enoyl-CoA hydratase / 3-hydroxybutyryl-CoA epimerase / enoyl-CoA isomerase: fadB.
* (R)-3-(4-Hydroxyphenyl)lactate <=> 3-(4-Hydroxyphenyl)pyruvate. (R)-3-(4-Hydroxyphenyl)lactate + NAD+ <=> 3-(4-Hydroxyphenyl)pyruvate + NADH + H+ (R03337, EC 1.1.1.237). Catalysed by hydroxycarboxylate dehydrogenase B: ybiC, MRY16398_42030.
* (R)-3-(4-Hydroxyphenyl)lactate <=> 3-(4-Hydroxyphenyl)pyruvate. (R)-3-(4-Hydroxyphenyl)lactate + NADP+ <=> 3-(4-Hydroxyphenyl)pyruvate + NADPH + H+ (R03339, EC 1.1.1.237). Catalysed by hydroxycarboxylate dehydrogenase B: ybiC, MRY16398_42030.
* (S,S)-Butane-2,3-diol <=> (S)-Acetoin. (S,S)-Butane-2,3-diol + NAD+ <=> (S)-Acetoin + NADH + H+ (R03707, EC 1.1.1.76). Catalysed by meso-butanediol dehydrogenase / (S,S)-butanediol dehydrogenase / diacetyl reductase: MRY16398_06650, MRY16398_19050, MRY16398_31530, budC.
* 5-Phosphoribosylamine <=> 5'-Phosphoribosylglycinamide. ATP + 5-Phosphoribosylamine + Glycine <=> ADP + Orthophosphate + 5'-Phosphoribosylglycinamide (R04144, EC 6.3.4.13). Catalysed by phosphoribosylamine---glycine ligase: purD (MRY16398_53550).
* 5'-Phosphoribosylglycinamide <=> 5'-Phosphoribosyl-N-formylglycinamide. 10-Formyltetrahydrofolate + 5'-Phosphoribosylglycinamide <=> Tetrahydrofolate + 5'-Phosphoribosyl-N-formylglycinamide (R04325, EC 2.1.2.2). Catalysed by phosphoribosylglycinamide formyltransferase 1: purN (MRY16398_14170).
* 5'-Phosphoribosyl-N-formylglycinamide <=> 2-(Formamido)-N1-(5'-phosphoribosyl)acetamidine. ATP + 5'-Phosphoribosyl-N-formylglycinamide + L-Glutamine + H2O <=> ADP + Orthophosphate + 2-(Formamido)-N1-(5'-phosphoribosyl)acetamidine + L-Glutamate (R04463, EC 6.3.5.3). Catalysed by phosphoribosylformylglycinamidine synthase: purL (MRY16398_13420).
* 2-(Formamido)-N1-(5'-phosphoribosyl)acetamidine <=> Aminoimidazole ribotide. ATP + 2-(Formamido)-N1-(5'-phosphoribosyl)acetamidine <=> ADP + Orthophosphate + Aminoimidazole ribotide (R04208, EC 6.3.3.1). Catalysed by phosphoribosylformylglycinamidine cyclo-ligase: purM (MRY16398_14180).
* Aminoimidazole ribotide <=> 5-Carboxyamino-1-(5-phospho-D-ribosyl)imidazole. ATP + Aminoimidazole ribotide + HCO3- <=> ADP + Orthophosphate + 5-Carboxyamino-1-(5-phospho-D-ribosyl)imidazole (R07404, EC 6.3.4.18). Catalysed by 5-(carboxyamino)imidazole ribonucleotide synthase: purK (MRY16398_43200).
* 5-Carboxyamino-1-(5-phospho-D-ribosyl)imidazole <=> 1-(5-Phospho-D-ribosyl)-5-amino-4-imidazolecarboxylate (R07405, EC 5.4.99.18). Catalysed by 5-(carboxyamino)imidazole ribonucleotide mutase: purE (MRY16398_43190).
* 1-(5-Phospho-D-ribosyl)-5-amino-4-imidazolecarboxylate <=> 1-(5'-Phosphoribosyl)-5-amino-4-(N-succinocarboxamide)-imidazole. ATP + 1-(5-Phospho-D-ribosyl)-5-amino-4-imidazolecarboxylate + L-Aspartate <=> ADP + Orthophosphate + 1-(5'-Phosphoribosyl)-5-amino-4-(N-succinocarboxamide)-imidazole (R04591, EC 6.3.2.6). Catalysed by phosphoribosylaminoimidazole-succinocarboxamide synthase: purC (MRY16398_14410).
* 1-(5'-Phosphoribosyl)-5-amino-4-(N-succinocarboxamide)-imidazole <=> 1-(5'-Phosphoribosyl)-5-amino-4-imidazolecarboxamide. 1-(5'-Phosphoribosyl)-5-amino-4-(N-succinocarboxamide)-imidazole <=> Fumarate + 1-(5'-Phosphoribosyl)-5-amino-4-imidazolecarboxamide (R04559, EC 4.3.2.2). Catalysed by adenylosuccinate lyase: purB (MRY16398_21700).
* 1-(5'-Phosphoribosyl)-5-amino-4-imidazolecarboxamide <=> 1-(5'-Phosphoribosyl)-5-formamido-4-imidazolecarboxamide. 10-Formyltetrahydrofolate + 1-(5'-Phosphoribosyl)-5-amino-4-imidazolecarboxamide <=> Tetrahydrofolate + 1-(5'-Phosphoribosyl)-5-formamido-4-imidazolecarboxamide (R04560, EC 2.1.2.3). Catalysed by phosphoribosylaminoimidazolecarboxamide formyltransferase / IMP cyclohydrolase: purH.
* 5'-Phosphoribosylglycinamide <=> 5'-Phosphoribosyl-N-formylglycinamide. Formate + ATP + 5'-Phosphoribosylglycinamide <=> ADP + Orthophosphate + 5'-Phosphoribosyl-N-formylglycinamide (R06974, EC 6.3.1.21). Catalysed by phosphoribosylglycinamide formyltransferase 2: purT (MRY16398_35560).
* (2S,3S)-3-Hydroxy-2-methylbutanoyl-CoA <=> 2-Methylacetoacetyl-CoA. (2S,3S)-3-Hydroxy-2-methylbutanoyl-CoA + NAD+ <=> 2-Methylacetoacetyl-CoA + NADH + H+ (R04203, EC 1.1.1.35). Catalysed by 3-hydroxyacyl-CoA dehydrogenase / enoyl-CoA hydratase / 3-hydroxybutyryl-CoA epimerase: fadJ; 3-hydroxyacyl-CoA dehydrogenase / enoyl-CoA hydratase / 3-hydroxybutyryl-CoA epimerase / enoyl-CoA isomerase: fadB.
* (2S,3S)-3-Hydroxy-2-methylbutanoyl-CoA <=> 2-Methylbut-2-enoyl-CoA. (2S,3S)-3-Hydroxy-2-methylbutanoyl-CoA <=> 2-Methylbut-2-enoyl-CoA + H2O (R04204, EC 4.2.1.17). Catalysed by 3-hydroxyacyl-CoA dehydrogenase / enoyl-CoA hydratase / 3-hydroxybutyryl-CoA epimerase: fadJ; 3-hydroxyacyl-CoA dehydrogenase / enoyl-CoA hydratase / 3-hydroxybutyryl-CoA epimerase / enoyl-CoA isomerase: fadB.
* 2-Octaprenyl-6-methoxy-1,4-benzoquinone <=> 2-Octaprenyl-3-methyl-6-methoxy-1,4-benzoquinone. 2-Octaprenyl-6-methoxy-1,4-benzoquinone + S-Adenosyl-L-methionine <=> 2-Octaprenyl-3-methyl-6-methoxy-1,4-benzoquinone + S-Adenosyl-L-homocysteine (R04990). Catalysed by demethylmenaquinone methyltransferase / 2-methoxy-6-polyprenyl-1,4-benzoquinol methylase: ubiE.
* 2-Octaprenyl-3-methyl-5-hydroxy-6-methoxy-1,4-benzoquinone <=> Ubiquinone-8. 2-Octaprenyl-3-methyl-5-hydroxy-6-methoxy-1,4-benzoquinone + S-Adenosyl-L-methionine <=> Ubiquinone-8 + S-Adenosyl-L-homocysteine (R05614, EC 2.1.1.64). Catalysed by 2-polyprenyl-6-hydroxyphenyl methylase / 3-demethylubiquinone-9 3-methyltransferase: ubiG.
* meso-2,3-Butanediol <=> (R)-Acetoin. meso-2,3-Butanediol + NAD+ <=> (R)-Acetoin + NADH + H+ (R10505, EC 1.1.1.-). Catalysed by meso-butanediol dehydrogenase / (S,S)-butanediol dehydrogenase / diacetyl reductase: MRY16398_06650, MRY16398_19050, MRY16398_31530, budC.
* Links Sinigrin and Sinigrin-6-phosphate. Sinigrin + Protein N(pi)-phospho-L-histidine <=> Sinigrin-6-phosphate + Protein histidine (R13791, EC 2.7.1.-). Catalysed by beta-glucoside PTS system EIICBA component: MRY16398_06910, MRY16398_17290, MRY16398_39650, MRY16398_43690.
* UDP-glucose <=> D-Glucose 1-phosphate. UTP + D-Glucose 1-phosphate <=> Diphosphate + UDP-glucose (R00289, EC 2.7.7.9). Catalysed by UTP--glucose-1-phosphate uridylyltransferase: galU (MRY16398_09520), galF (MRY16398_17990), galU (MRY16398_30890).
* D-Fructose <=> D-Fructose 6-phosphate. ATP + D-Fructose <=> ADP + D-Fructose 6-phosphate (R00760, EC 2.7.1.4). Catalysed by fructokinase: MRY16398_00970, MRY16398_07860, MRY16398_15170, mak (MRY16398_44530).
* Sucrose <=> D-Fructose. Sucrose + H2O <=> D-Fructose + D-Glucose (R00801, EC 3.2.1.20, 3.2.1.26). Catalysed by alpha-glucosidase: MRY16398_39360, malZ (MRY16398_44450); beta-fructofuranosidase: MRY16398_07890.
* UDP-glucose <=> alpha,alpha'-Trehalose 6-phosphate. UDP-glucose + alpha-D-Glucose 6-phosphate <=> UDP + alpha,alpha'-Trehalose 6-phosphate (R02737, EC 2.4.1.15). Catalysed by trehalose 6-phosphate synthase: MRY16398_36220.
* alpha,alpha'-Trehalose 6-phosphate <=> alpha,alpha-Trehalose. alpha,alpha'-Trehalose 6-phosphate + H2O <=> alpha,alpha-Trehalose + Orthophosphate (R02778, EC 3.1.3.12). Catalysed by trehalose 6-phosphate phosphatase: otsB (MRY16398_36230).
* Enzyme N6-(dihydrolipoyl)lysine + NAD+ <=> Enzyme N6-(lipoyl)lysine + NADH + H+ (R07618, EC 1.8.1.4). Catalysed by dihydrolipoyl dehydrogenase: lpdA.
* Sinigrin-6-phosphate + H2O <=> Allyl isothiocyanate + Sulfate + D-Glucose 6-phosphate (R13792, EC 3.2.1.86). Catalysed by 6-phospho-beta-glucosidase: MRY16398_00390, MRY16398_09160, MRY16398_09780, MRY16398_11040, bglA (MRY16398_15250), MRY16398_15780, MRY16398_17300, MRY16398_39420, bglA (MRY16398_39660), MRY16398_39670.

Other genes on the map:
* glpE (MRY16398_03750): thiosulfate sulfurtransferase GlpE [K02439; EC 2.8.1.1]
* plsX (MRY16398_21290): phosphate acyltransferase [K03621; EC 2.3.1.274]
* MRY16398_02570: N-carbamoylputrescine amidase [K12251; EC 3.5.1.53]
* MRY16398_06130: SCP2 domain-containing protein [K24843]

Modules complete in this genome:
* Valine/isoleucine biosynthesis, pyruvate => valine / 2-oxobutanoate => isoleucine (M00019)
* Cysteine biosynthesis, serine => cysteine (M00021)
* Shikimate pathway, phosphoenolpyruvate + erythrose-4P => chorismate (M00022)
* Tryptophan biosynthesis, chorismate => tryptophan (M00023)
* Phenylalanine biosynthesis, chorismate => phenylpyruvate => phenylalanine (M00024)
* Riboflavin biosynthesis, plants and bacteria, GTP => riboflavin/FMN/FAD (M00125)
* C10-C20 isoprenoid biosynthesis, bacteria (M00364)
* Histidine biosynthesis, PRPP => histidine (M00026)
* Glyoxylate cycle (M00012)
* Menaquinone biosynthesis, chorismate (+ polyprenyl-PP) => menaquinol (M00116)
* Ubiquinone biosynthesis, prokaryotes, chorismate (+ polyprenyl-PP) => ubiquinol (M00117)
* Pantothenate biosynthesis, valine/L-aspartate => pantothenate (M00119)
* Threonine biosynthesis, aspartate => homoserine => threonine (M00018)
* Heme biosynthesis, plants and bacteria, glutamate => heme (M00121)
* C5 isoprenoid biosynthesis, non-mevalonate pathway (M00096)
* Trehalose biosynthesis, D-glucose-1P => trehalose (M00565)
* Leucine biosynthesis, 2-oxoisovalerate => 2-oxoisocaproate (M00432)
* Siroheme biosynthesis, glutamyl-tRNA => siroheme (M00846)
* dTDP-L-Rha biosynthesis, Glc-1P => dTDP-L-Rha (M00793)
* Ubiquinone biosynthesis, O2-independent, prokaryotes, chorismate (+ polyprenyl-PP) => ubiquinol (M00989)
